Pyrimidine catabolism in Acinetobacter baumannii Ab33333
Subsystem of AGORA2 Acinetobacter baumannii Ab33333, a genome-scale metabolic model of Acinetobacter baumannii Ab33333, version 2.01. It holds 8 reactions and 5 genes.

1. DUTP Diphosphatase, EC 3.6.1.-, 3.6.1.23, 3.6.1.9
   dUTP + H2O -> dUMP + H+ + Diphosphate  (cytosol)
   Genes: W9K_RS17755

2. 5-Nucleotidase (dUMP), EC 3.1.3.5, 3.1.3.89
   dUMP + H2O -> Deoxyuridine + phosphate  (cytosol)
   Genes: W9K_RS12940 or (W9K_RS12725 or W9K_RS09095)

3. 5-Nucleotidase (dCMP), EC 3.1.3.5, 3.1.3.89
   dCMP + H2O -> Deoxycytidine + phosphate  (cytosol)
   Genes: W9K_RS12940

4. 5-Nucleotidase (CMP), EC 3.1.3.5, 3.1.3.91
   CMP + H2O -> Cytidine + phosphate  (cytosol)
   Genes: W9K_RS12940

5. pyrimidine nucleoside phosphorylase cytosine, EC 2.4.2.2
   cytosine + alpha-D-Ribose 1-phosphate <-> Cytidine + phosphate  (cytosol)

6. 5-Nucleotidase (dTMP), EC 3.1.3.35, 3.1.3.5, 3.1.3.89
   dTMP + H2O -> phosphate + Thymidine  (cytosol)
   Genes: W9K_RS12940

7. P1,P4-Bis(5-nucleosyl)-tetraphosphate nucleotidohydrolase, EC 3.6.1.17
   H2O + P1,P4-Bis(5-uridyl) tetraphosphate; UppppU <-> 2 H+ + UMP + UTP  (cytosol)
   Genes: W9K_RS13380

8. 5-Nucleotidase (UMP), EC 3.1.3.5
   H2O + UMP -> phosphate + Uridine  (cytosol)
   Genes: W9K_RS12940

Genes: W9K_RS17755, W9K_RS12940, W9K_RS12725, W9K_RS09095, W9K_RS13380